One subsystem of AGORA2 Escherichia coli E1520, a genome-scale metabolic model of Escherichia coli E1520, version 2.01: 27 reactions and 44 genes.

1. 2-dehydro-3-deoxy-D-pentonate aldolase
   2-Dehydro-3-deoxy-L-pentonate <-> glycolaldehyde + Pyruvate  (cytosol)
   Genes: WP_001198722.1

2. 2-Dehydro-3-deoxy-D-fuconate glycolaldehyde
   2-Dehydro-3-deoxy-D-fuconate <-> (R)-lactaldehyde + Pyruvate  (cytosol)
   Genes: WP_001198722.1

3. lacaldehyde reductase (R-propane-1,2-diol forming), EC 1.1.1.77
   H+ + (R)-lactaldehyde + NADH <-> (R)-propane-1,2-diol + NAD+  (cytosol)
   Genes: WP_000013588.1 or ERCG_RS08295

4. arabinose-5-phosphate isomerase, EC 5.3.1.13
   D-ribulose 5-phosphate(2-) <-> D-Arabinose 5-phosphate  (cytosol)
   Genes: ERCG_RS10175 or ERCG_RS08510

5. ATP:D-arabinose 5-phosphotransferase
   D-Arabinose + ATP <-> ADP + D-Arabinose 5-phosphate + H+  (cytosol)
   Genes: ERCG_RS04315 or WP_000127091.1

6. altronate hydrolase, EC 4.2.1.7
   D-Altronate -> 2-Dehydro-3-deoxy-D-gluconate + H2O  (cytosol)
   Genes: ERCG_RS09670

7. 2-dehydro-3-deoxygluconokinase, EC 2.7.1.178, 2.7.1.45
   2-Dehydro-3-deoxy-D-gluconate + ATP -> 2-Dehydro-3-deoxy-D-gluconate 6-phosphate + ADP + H+  (cytosol)
   Genes: ERCG_RS03520

8. 2-deoxy-D-gluconate 3-dehydrogenase
   2-Dehydro-3-deoxy-D-gluconate + NAD+ <-> 2,5-Diketo-3-deoxy-D-gluconate + H+ + NADH  (cytosol)
   Genes: ERCG_RS08505 or WP_000603502.1

9. L-arabinose isomerase, EC 5.3.1.4
   L-arabinose <-> L-Ribulose  (cytosol)
   Genes: (ERCG_RS05305 or WP_000151748.1) or (WP_001170664.1 or ERCG_RS13500 or ERCG_RS15665)

10. 2-deoxy-D-gluconate 3-dehydrogenase
   2-Deoxy-D-gluconate + NAD+ <-> 3-Dehydro-2-deoxy-D-gluconate + H+ + NADH  (cytosol)
   Genes: ERCG_RS08505

11. D ribose aldose ketose isomerase
   D-ribose <-> D-ribulose  (cytosol)
   Genes: ERCG_RS17380

12. L-Galactono-1,4-lactone:oxygen 3-oxidoreductase
   L-Galactono-1,4-lactone + O2 <-> L-ascorbate + Hydrogen peroxide + H+  (cytosol)
   Genes: WP_000853970.1

13. D-Galactono-1,4-lactone hydroxyacylhydrolase
   gamma-D-Galactonolactone + H2O <-> D-Galactonate + H+  (cytosol)
   Genes: WP_000635532.1

14. ATP:D-galacturonate 1-phosphotransferase
   ATP + D-Galacturonate <-> ADP + D-Galacturonate 1-phosphate  (cytosol)
   Genes: WP_001295424.1

15. glucuronate isomerase (D-glucuronate), EC 5.3.1.12
   D-glucuronate <-> D-Fructuronate  (cytosol)
   Genes: ERCG_RS09675 or WP_000187442.1

16. Mannonate oxidoreductase, EC 1.1.1.57
   D-Mannonate + NAD+ <-> D-Fructuronate + H+ + NADH  (cytosol)
   Genes: (WP_001351793.1 or ERCG_RS26120 or ERCG_RS06060) or WP_000208195.1

17. glucuronate isomerase (D-galacturonate), EC 5.3.1.12
   D-Galacturonate <-> D-Tagaturonate  (cytosol)
   Genes: WP_000187442.1 or ERCG_RS09675

18. tagaturonate reductase, EC 1.1.1.58
   D-Altronate + NAD+ <-> H+ + NADH + D-Tagaturonate  (cytosol)
   Genes: WP_000854633.1 or ERCG_RS15935

19. 3-keto-L-gulonate 6-phosphate decarboxylase, EC 4.1.1.85
   3-keto-L-gulonate-6-phosphate + H+ -> CO2 + L-Xylulose 5-phosphate  (cytosol)
   Genes: ERCG_RS06475

20. L-ribulose-5-phosphate 3-epimerase, EC 5.1.3.22, 5.-.-.-
   L-Ribulose 5-phosphate <-> L-Xylulose 5-phosphate  (cytosol)
   Genes: 656374.3.4249_38.peg

21. D-mannonate hydrolyase, EC 4.2.1.8
   D-Mannonate -> 2-Dehydro-3-deoxy-D-gluconate + H2O  (cytosol)
   Genes: ERCG_RS06065 or WP_000438591.1

22. ATP:D-ribulose-5-phosphate 1-phosphotransferase, EC 2.7.1.19
   ATP + D-ribulose 5-phosphate(2-) <-> ADP + H+ + D-Ribulose 1,5-bisphosphate  (cytosol)
   Genes: WP_001274680.1 or ERCG_RS05660

23. L-ribulose-phosphate 4-epimerase, EC 5.1.3.4
   L-Ribulose 5-phosphate <-> D-xylulose 5-phosphate(2-)  (cytosol)
   Genes: WP_000888666.1 or ERCG_RS05310

24. Rhamnulokinase, EC 2.7.1.5
   ATP + L-xylulose <-> ADP + H+ + L-Xylulose 1-phosphate  (cytosol)
   Genes: ERCG_RS02090 or WP_000144073.1

25. UDP-glucose 4,6-hydro-lyase (UDP-4-dehydro-6-deoxy-D-glucose-forming)
   UDPglucose <-> H2O + UDP-4-dehydro-6-deoxy-D-glucose  (cytosol)
   Genes: WP_000438591.1 or ERCG_RS06065

26. UDPglucoseNAD+ oxidoreductase, EC 1.1.1.22
   H2O + 2 NAD+ + UDPglucose <-> 3 H+ + 2 NADH + UDP-D-glucuronate  (cytosol)
   Genes: WP_000704798.1 or ERCG_RS13595

27. xylose isomerase, EC 5.3.1.5
   aldehydo-D-xylose <-> D-xylulose  (cytosol)
   Genes: (WP_001149592.1 or ERCG_RS03745) or (WP_000789986.1 or ERCG_RS07355)

Genes: WP_001198722.1, ERCG_RS10175, ERCG_RS08510, ERCG_RS09670, ERCG_RS04315, WP_000127091.1, ERCG_RS05305, WP_000151748.1, WP_001170664.1, ERCG_RS13500, ERCG_RS15665, ERCG_RS03520, ERCG_RS08505, WP_000603502.1, ERCG_RS17380, WP_000853970.1, WP_000635532.1, WP_001295424.1, ERCG_RS09675, WP_000187442.1, ERCG_RS06475, WP_000013588.1, ERCG_RS08295, WP_001351793.1, ERCG_RS26120, ERCG_RS06060, WP_000208195.1, ERCG_RS06065, WP_000438591.1, WP_001274680.1, ERCG_RS05660, 656374.3.4249_38.peg, WP_000888666.1, ERCG_RS05310, ERCG_RS02090, WP_000144073.1, WP_000854633.1, ERCG_RS15935, WP_000704798.1, ERCG_RS13595, WP_001149592.1, ERCG_RS03745, WP_000789986.1, ERCG_RS07355

Subsystem: Pentose and glucuronate interconversions